Glycine and Serine Metabolism in Saccharomyces cerevisiae S288C
Subsystem of The Consensus Genome-Scale Metabolic Model of Yeast (kaistsystemsbiology/MEResource), a genome-scale metabolic model of Saccharomyces cerevisiae S288C. It holds 11 reactions and 14 genes.
The model file names no subsystems; reactions are grouped by the subsystem or pathway that their identifiers have in BiGG, VMH, KEGG or MetaCyc, so a group may be only a fragment of its pathway.

1. alanine glyoxylate aminotransferase (r_0156), EC 2.6.1.44
   glyoxylate + L-alanine => L-glycine + pyruvate  (cytoplasm)
   Genes: AGX1 [YFL030W]

2. glycine hydroxymethyltransferase (r_0502), EC 2.1.2.1
   L-serine + THF <=> 5,10-methylenetetrahydrofolate + H2O + L-glycine  (cytoplasm)
   Genes: SHM2 [YLR058C]
   Evidence: PMID 8852837

3. glycine C-acetyltransferase (r_0500)
   coenzyme A + L-2-amino-3-oxobutanoate => acetyl-CoA + L-glycine  (cytoplasm)
   Evidence: PMID 3086094

4. glycine cleavage system (r_0501), EC 1.4.4.2, 1.8.1.4, 2.1.2.10
   L-glycine + NAD + THF => 5,10-methylenetetrahydrofolate + ammonium + carbon dioxide + NADH  (mitochondrion)
   Genes: GCV3 [YAL044C] and GCV1 [YDR019C] and LPD1 [YFL018C] and GCV2 [YMR189W]

5. homoserine dehydrogenase (NADH) (r_0546), EC 1.1.1.3
   H+ + L-aspartate 4-semialdehyde + NADH => L-homoserine + NAD  (cytoplasm)
   Genes: HOM6 [YJR139C]
   Evidence: PMID 8500624, 11341914

6. phosphoglycerate dehydrogenase (r_0891), EC 1.1.1.399, 1.1.1.95
   3-phosphonato-D-glycerate(3-) + NAD => 3-phospho-hydroxypyruvate + H+ + NADH  (cytoplasm)
   Genes: SER3 [YER081W] or SER33 [YIL074C]
   Evidence: PMID 12525494

7. phosphoserine transaminase (r_0918), EC 2.6.1.52
   3-phospho-hydroxypyruvate + L-glutamate => 2-oxoglutarate + 3-phospho-serine  (cytoplasm)
   Genes: SER1 [YOR184W]
   Evidence: PMID 8017107

8. phosphoserine phosphatase (L-serine) (r_0917), EC 3.1.3.3
   3-phospho-serine + H2O => L-serine + phosphate  (cytoplasm)
   Genes: SER2 [YGR208W]
   Evidence: PMID 1326413

9. L-serine deaminase (r_0689), EC 4.3.1.17, 4.3.1.19
   L-serine => ammonium + pyruvate  (cytoplasm)
   Genes: CHA1 [YCL064C]
   Evidence: PMID 2194168

10. L-serine dehydrogenase (r_0690), EC 1.1.1.381
   L-serine + NADP(+) => H+ + L-alpha-formylglycine + NADPH  (cytoplasm)
   Genes: ORA1 [YMR226C]
   Evidence: PMID 12535615

11. D-serine ammonia-lyase (r_4248), EC 4.3.1.18
   D-Serine => ammonium + pyruvate  (cytoplasm)
   Genes: DSD1 [YGL196W]